Nostoc_punctiforme_PCC_73102_net_KBase_model (jackmeersman/ComputationalBiologyResearch): Terpenoid backbone biosynthesis
Organism: Nostoc punctiforme PCC 73102
15 reactions and 12 genes.
The model file names no subsystems; reactions are grouped by the subsystem or pathway that their identifiers have in BiGG, VMH, KEGG or MetaCyc, so a group may be only a fragment of its pathway.

1. dimethyallyl diphosphate:NADP+ oxidoreductase, EC 1.17.1.2
   NADPH + H+ + 1-Hydroxy-2-methyl-2-butenyl 4-diphosphate -> H2O + NADP + DMAPP  (cytosol_0)
   Genes: kb|g.27055.CDS.3502

2. Isopentenyl-diphosphate delta3-delta2-isomerase, EC 5.3.3.2
   Isopentenyldiphosphate <-> DMAPP  (cytosol_0)
   Genes: kb|g.27055.CDS.1677

3. Dimethylallyl-diphosphate:isopentenyl-diphosphate, EC 2.5.1.1
   Isopentenyldiphosphate + DMAPP -> PPi + H+ + Geranyldiphosphate  (cytosol_0)
   Genes: kb|g.27055.CDS.3938

4. Geranyl-diphosphate:isopentenyl-diphosphate geranyltrans-transferase, EC 2.5.1.10
   Isopentenyldiphosphate + Geranyldiphosphate -> PPi + H+ + Farnesyldiphosphate  (cytosol_0)
   Genes: ((kb|g.27055.CDS.1602)) or ((kb|g.27055.CDS.3938)) or ((kb|g.27055.CDS.3938))

5. trans trans Farnesyl diphosphate isopentenyl diphosphate farnesyltranstransferase, EC 2.5.1.29
   Isopentenyldiphosphate + Farnesyldiphosphate -> PPi + H+ + Geranylgeranyl diphosphate  (cytosol_0)
   Genes: kb|g.27055.CDS.1602

6. Undecaprenyl diphosphate synthase, EC 2.5.1.31
   8 Isopentenyldiphosphate + Farnesyldiphosphate <-> 8 PPi + 8 H+ + Bactoprenyl diphosphate  (cytosol_0)
   Genes: kb|g.27055.CDS.6765 or kb|g.27055.CDS.2856

7. 1-Deoxy-D-xylulose-5-phosphate isomeroreductase, EC 1.1.1.267
   NADP + 2-C-methyl-D-erythritol4-phosphate <-> NADPH + H+ + 1-deoxy-D-xylulose5-phosphate  (cytosol_0)
   Genes: kb|g.27055.CDS.6651

8. 1-hydroxy-2-methyl-2-(E)-butenyl 4-diphosphate reductase (dmpp), EC 1.17.1.2
   NADH + H+ + 1-Hydroxy-2-methyl-2-butenyl 4-diphosphate -> H2O + NAD + DMAPP  (cytosol_0)
   Genes: kb|g.27055.CDS.3502

9. ATP:(R)-mevalonate 5-phosphotransferase, EC 2.7.1.36
   ATP + Mevalonic acid <-> ADP + H+ + 5-phosphomevalonate  (cytosol_0)
   Genes: kb|g.27055.CDS.4793

10. isopentenyl diphosphate NAD oxidoreductase, EC 1.17.1.2
   NADH + H+ + 1-Hydroxy-2-methyl-2-butenyl 4-diphosphate -> H2O + NAD + Isopentenyldiphosphate  (cytosol_0)
   Genes: kb|g.27055.CDS.3502

11. S Adenosyl L methionine protein C terminal S farnesyl L cysteine O methyltransferase, EC 2.1.1.100
   S-Adenosyl-L-methionine + Protein C-terminal S-farnesyl-L-cysteine <-> S-Adenosyl-homocysteine + Protein C-terminal S-farnesyl-L-cysteine methyl ester  (cytosol_0)
   Genes: kb|g.27055.CDS.5197

12. CTP: 2-C-Methyl-D-erythritol 4-phosphate cytidylyltransferase, EC 2.7.7.60
   CTP + 2-C-methyl-D-erythritol4-phosphate <-> PPi + 4--cytidine5-diphospho-2-C-methyl-D-erythritol  (cytosol_0)
   Genes: kb|g.27055.CDS.5165

13. ATP 4 Cytidine 5 diphospho 2 C methyl D erythritol 2 phosphotransferase, EC 2.7.1.148
   ATP + 4--cytidine5-diphospho-2-C-methyl-D-erythritol <-> ADP + H+ + 2-phospho-4--cytidine5-diphospho-2-C-methyl-D-erythritol  (cytosol_0)
   Genes: kb|g.27055.CDS.5041

14. 2 Phospho 4 cytidine 5 diphospho 2 C methyl D erythritol CMP lyase cyclizing, EC 4.6.1.12
   2-phospho-4--cytidine5-diphospho-2-C-methyl-D-erythritol <-> CMP + 2-C-methyl-D-erythritol2-4-cyclodiphosphate  (cytosol_0)
   Genes: kb|g.27055.CDS.6708

15. isopentenyl-diphosphate:NAD(P)+ oxidoreductase, EC 1.17.1.2
   NADPH + H+ + 1-Hydroxy-2-methyl-2-butenyl 4-diphosphate -> H2O + NADP + Isopentenyldiphosphate  (cytosol_0)
   Genes: kb|g.27055.CDS.3502